Quorum sensing - Escherichia coli O81 ED1a (commensal)
KEGG pathway ecq02024
Organism: Escherichia coli O81 ED1a (commensal) (Prokaryotes > Bacteria > Enterobacteria > Escherichia)
Genes are placed on KEGG's reference pathway by orthology. The organism may not use every step.
Class: Cellular Processes > Cellular community - prokaryotes

Quorum sensing (QS) is a regulatory system that allows bacteria to share information about cell density and adjust gene expression accordingly. All QS bacteria produce and release chemical signal molecules called autoinducers (AIs) that increase in concentration as a function of cell density. The most commonly studied AIs belong to one of the following three categories: acylated homoserine lactones, also referred to as AI-1, used by Gram-negative bacteria; peptide signals, used by Gram-positive bacteria; and AI-2, used by both Gram-negative and Gram-positive bacteria. QS can be divided into at least 4 steps: production of AIs by the bacterial cell; release of AIs, either actively or passively, into the surrounding environment; recognition of AIs by specific receptors; and leading to changes in gene regulation once they exceed a threshold concentration. The processes controlled by QS include virulence, competence, conjugation, antibiotic production, motility, sporulation, and biofilm formation.

Interactions and regulation (reference wiring, genes placed by orthology):
* Key: -> activation, -| inhibition, => induced expression, =| repressed expression, --- binding, -+- dissociation, ..> indirect effect, -/- lost interaction, ... state change.
* qseC -> qseB; kdpE; yfhA (phosphorylation)
* yfhA =| ECED1_5044 [fusK]; ECED1_5045 [fusR] (indirect effect)
* qseB => flhD; flhC
* qseB =| ECED1_5044 [fusK]; ECED1_5045 [fusR]
* yfhK -> yfhA (phosphorylation)
* luxS is linked to R-THMF (relation type not given)
* ECED1_5044 [fusK] -> ECED1_5045 [fusR] (phosphorylation)
* sdiA => gadB/gadA; gadC
* crp => zur

Genes:
* luxS (ECED1_3141): S-ribosylhomocysteinase [K07173; EC 4.4.1.21]
* hfq (ECED1_4957): HF-I, host factor for RNA phage Q beta replication [K03666]
* trpE (ECED1_1471): component I of anthranilate synthase [K01657; EC 4.1.3.27]
* aroG (ECED1_0715): 3-deoxy-D-arabino-heptulosonate-7-phosphate synthase, phenylalanine repressible [K01626; EC 2.5.1.54]
* aroH (ECED1_1906): 3-deoxy-D-arabino-heptulosonate-7-phosphate synthase, tryptophan repressible [K01626; EC 2.5.1.54]
* aroF (ECED1_3040): 3-deoxy-D-arabino-heptulosonate-7-phosphate synthase, tyrosine-repressible [K01626; EC 2.5.1.54]
* qseC (ECED1_3683): sensory histidine kinase in two-component regulatory system with QseB [K07645; EC 2.7.13.3]
* qseB (ECED1_3682): DNA-binding response regulator in two-component regulatory system with QseC [K07666]
* yfhK (ECED1_2983): putative sensory kinase in two-component system [K07711; EC 2.7.13.3]
* yfhA (ECED1_2981): putative DNA-binding response regulator in two-component system [K07715]
* flhD (ECED1_2160): DNA-binding transcriptional dual regulator with FlhC [K02403]
* flhC (ECED1_2159): DNA-binding transcriptional dual regulator with FlhD [K02402]
* kdpE (ECED1_0673): DNA-binding response regulator in two-component regulatory system with KdpD [K07667]
* ECED1_5044: putative sensor histidine protein kinase (uhpB-like) [K20263; EC 2.7.13.3]
* ECED1_5045: putative response regulator similar to uhpA; hexosephosphate transport [K20264]
* sdiA (ECED1_2181): DNA-binding transcriptional activator [K07782]
* gadB (ECED1_1639): glutamate decarboxylase B, PLP-dependent [K01580; EC 4.1.1.15]
* gadA (ECED1_4195): glutamate decarboxylase A, PLP-dependent [K01580; EC 4.1.1.15]
* gadC (ECED1_1638): glutamate:gamma-aminobutyric acid antiporter [K20265]
* ydcS (ECED1_1594): putative spermidine/putrescine transporter subunit; periplasmic-binding component of ABC superfamily transporter [K02055]
* ydcV (ECED1_1597): putative spermidine/putrescine transporter subunit; permease component of ABC superfamily [K02053]
* ydcU (ECED1_1596): putative spermidine/putrescine transporter subunit; permease of ABC superfamily transporter [K02054]
* ydcT (ECED1_1595): putative spermidine/putrescine transporter subunit; ATP-binding component of ABC superfamily tranporter [K02052]
* livK (ECED1_4131): leucine transporter subunit; periplasmic-binding component of ABC superfamily [K01999]
* livJ (ECED1_4133): leucine/isoleucine/valine transporter subunit; periplasmic-binding component of ABC superfamily [K01999]
* livH (ECED1_4130): leucine/isoleucine/valine transporter subunit; membrane component of ABC superfamily [K01997]
* livM (ECED1_4129): leucine/isoleucine/valine transporter subunit; membrane component of ABC superfamily [K01998]
* livG (ECED1_4128): leucine/isoleucine/valine transporter subunit; ATP-binding component of ABC superfamily [K01995]
* livF (ECED1_4127): leucine/isoleucine/valine transporter subunit; ATP-binding component of ABC superfamily [K01996]
* rcsA (ECED1_2218): DNA-binding transcriptional activator, co-regulator with RcsB [K07781]
* gmr (ECED1_1496): modulator of Rnase II stability [K14051; EC 3.1.4.52]
* fadD (ECED1_2008): acyl-CoA synthetase (long-chain-fatty-acid--CoA ligase) [K01897; EC 6.2.1.3]
* crp (ECED1_4021): DNA-binding transcriptional dual regulator [K10914]
* zur (ECED1_4762): DNA-binding transcriptional repressor, Zn(II)-binding [K09823]
* ribA (ECED1_1487): GTP cyclohydrolase II [K01497; EC 3.5.4.25]
* ribD (ECED1_0437): fused diaminohydroxyphosphoribosylaminopyrimidine deaminase; 5-amino-6-(5-phosphoribosylamino) uracil reductase [K11752; EC 3.5.4.26, 1.1.1.193]
* ydcZ (ECED1_1601): conserved hypothetical protein; putative inner membrane protein [K09936]
* conserved hypothetical protein (ECED1_2341): putative membrane protein [K09936]
* ECED1_1503: putative outer membrane channel protein of an efflux system [K18139]
* oppA (ECED1_1395): oligopeptide transporter subunit; periplasmic-binding component of ABC superfamily [K15580]
* mppA (ECED1_1540): murein tripeptide (L-ala-gamma-D-glutamyl-meso-DAP) transporter subunit; periplasmic-binding component of ABC superfamily [K15580]
* oppB (ECED1_1396): oligopeptide transporter subunit; membrane component of ABC superfamily [K15581]
* oppC (ECED1_1397): oligopeptide transporter subunit; membrane component of ABC superfamily [K15582]
* oppD (ECED1_1398): oligopeptide transporter subunit; ATP-binding component of ABC superfamily [K15583]
* oppF (ECED1_1399): oligopeptide transporter subunit; ATP-binding component of ABC superfamily [K10823]
* ygiS (ECED1_3679): transporter subunit: periplasmic-binding component of ABC superfamily [K02035]
* ECED1_4811: putative ABC-type dipeptide transport system, periplasmic component [K02035]
* ECED1_4810: putative dipeptide/nickel transporter, Inner membrane permease subunit precursor (yddR) [K02033]
* ECED1_4809: putative dipeptide/nickel transporter, Inner membrane permease subunit (yddQ) [K02034]
* ECED1_4808: putative dipeptide/oligopeptide/nickel transport system, ATPase component [K02031]
* ECED1_4807: putative ABC transporter ATP-binding protein (yddO) [K02032]
* yidC (ECED1_4397): cytoplasmic insertase into membrane protein, Sec system [K03217]
* secE (ECED1_4688): preprotein translocase membrane subunit [K03073]
* secG (ECED1_3833): preprotein translocase membrane subunit [K03075]
* secY (ECED1_3963): preprotein translocase membrane subunit [K03076]
* yajC (ECED1_0430): SecYEG protein translocase auxillary subunit [K03210]
* secA (ECED1_0099): preprotein translocase subunit, ATPase [K03070; EC 7.4.2.8]
* ftsY (ECED1_4137): fused Signal Recognition Particle (SRP) receptor: membrane binding protein; conserved hypothetical protein [K03110]
* secB (ECED1_4295): protein export chaperone [K03071]
* ffh (ECED1_3049): Signal Recognition Particle (SRP) component with 4.5S RNA (ffs) [K03106; EC 3.6.5.4]

Compounds on the reference map, across all species:
Oxygen; Orthophosphate; Sulfate; Succinate semialdehyde; 4-Aminobutanoate; L-Noradrenaline; L-Adrenaline; L-Fucose; N-Butyryl-L-homoserine lactone; N-(3-Oxooctanoyl)homoserine lactone; N-Heptanoylhomoserine lactone; N-(3-Hydroxy-7-cis-tetradecenoyl)homoserine lactone; 2-Heptyl-3-hydroxy-quinolone; AI-2; 3',5'-Cyclic diGMP; CAI-1; N-Acyl-L-homoserine lactone; cis-11-Methyl-2-dodecenoic acid; 2-Heptyl-4(1H)-quinolone; N-(4-Coumaroyl)-L-homoserine lactone; (4S)-4-Hydroxy-5-phosphooxypentane-2,3-dione; N-(3-Hydroxybutanoyl)-L-homoserine lactone; N-Hexanoyl-L-homoserine lactone; N-(3-Oxohexanoyl)-L-homoserine lactone; N-Octanoyl-L-homoserine lactone; N-3-Hydroxyoctanoyl-L-homoserine lactone; N-3-Oxo-dodecanoyl-L-homoserine lactone; cis-2-Dodecenoic acid; AIP-1; CSP; CSP; Blp; SHP2; SHP3; cCF10; iCF10; cAD1; iAD1; ComX pheromone; PhrA pentapeptide; PhrC pentapeptide; PhrE pentapeptide; PhrF pentapeptide; PhrG pentapeptide; PhrH pentapeptide; PhrK pentapeptide; NprX peptide; PapR peptide; AIP-2; AIP-3; AIP-4; AgrD peptide; AgrD1 peptide; GBAP; R-THMF

Related pathways:
* Flagellar assembly
